One subsystem of AAA027J17_SEED_model (celawson87/reverseEcology), a genome-scale metabolic model of an organism or community that the file does not name: 5 reactions and 4 genes.
The model file names no subsystems; reactions are grouped by the subsystem or pathway that their identifiers have in BiGG, VMH, KEGG or MetaCyc, so a group may be only a fragment of its pathway.

- UDP-N-acetylmuramoyl-L-alanyl-D-glutamyl-6-carboxy-L-lysyl-D-alanyl- D-alanine + Undecaprenylphosphate ⇌ Undecaprenyl-diphospho-N-acetylmuramoyl-L-alanyl-D-glutamyl-meso-2-6-diaminopimeloyl-D-alanyl-D-alanine + UMP in the cytosol_0. UDPMurAc(oyl-L-Ala-D-gamma-Glu-L-Lys-D-Ala-D-Ala):undecaprenyl- (EC 2.7.8.13), encoded by AAA027J17_CDS_321.
- UDPMurAc(oyl-L-Ala-D-gamma-Glu-L-Lys-D-Ala-D-Ala) + Undecaprenylphosphate ⇌ UMP + MurAc(oyl-L-Ala-D-gamma-Glu-L-Lys-D-Ala-D-Ala)-diphospho- undecaprenol in the cytosol_0. UDPMurAc(oyl-L-Ala-D-gamma-Glu-L-Lys-D-Ala-D-Ala):undecaprenyl- (EC 2.7.8.13), encoded by AAA027J17_CDS_321.
- MurAc(oyl-L-Ala-D-gamma-Glu-L-Lys-D-Ala-D-Ala)-diphospho- undecaprenol + UDP-N-acetylglucosamine ⇌ UDP + Undecaprenyl-diphospho-N-acetylmuramoyl-(N-acetylglucosamine)-L-alanyl-gamma-D-glutamyl-L-lysyl-D-alanyl-D-alanine in the cytosol_0. UDP-N-acetylglucosamine-N-acetylmuramyl-(pentapeptide)pyrophosphoryl-undecaprenol N-acetylglucosamine transferase (EC 2.4.1.227), encoded by AAA027J17_CDS_318.
- ATP + NH3 + Undecaprenyl-diphospho-N-acetylmuramoyl-(N-acetylglucosamine)-L-alanyl-gamma-D-glutamyl-L-lysyl-D-alanyl-D-alanine → H+ + Phosphate + Undecaprenyl-diphospho-N-acetylmuramoyl-(N-acetylglucosamine)-L-alanyl-D-isoglutaminyl-L-lysyl-D-alanyl-D-alanine + ADP in the cytosol_0. Undecaprenyl-diphospho-N-acetylmuramoyl-(N-acetylglucosamine)- (EC 6.3.1.2), encoded by AAA027J17_CDS_234 or AAA027J17_CDS_139.
- Undecaprenyl-diphospho-N-acetylmuramoyl-L-alanyl-D-glutamyl-meso-2-6-diaminopimeloyl-D-alanyl-D-alanine + UDP-N-acetylglucosamine ⇌ UDP + Undecaprenyl-diphospho-N-acetylmuramoyl--N-acetylglucosamine-L-ala-D-glu-meso-2-6-diaminopimeloyl-D-ala-D-ala in the cytosol_0. UDP-N-acetylglucosamine-N-acetylmuramyl-(pentapeptide)pyrophosphoryl-undecaprenol N-acetylglucosamine transferase (EC 2.4.1.227), encoded by AAA027J17_CDS_318.

Subsystem: Peptidoglycan biosynthesis